One subsystem of Generic genome-scale metabolic model of Homo sapiens (QuantitativeBiology/ai-hackathon-humangem), a genome-scale metabolic model of Homo sapiens: 572 reactions and 54 genes (part 3 of 3).

reaction | equation | compartment | EC | gene rule | PMID
efflux of cyclosporine-sulphate into hepatic vein | cyclosporine-sulphate [cytosol] <-> cyclosporine-sulphate [extracellular] | several | - | - | 8361996, 8595701, 3276417, 1788988
sulphation of thiomethyl-acetaminophen conjugate in hepatocytes | PAPS + thiomethyl-conjugate-acetaminophen -> H+ + PAP + sulphate-conjugate of thiomethyl-acetaminophen | cytosol | - | - | 1026559
efflux of sulphate-thiomethyl-acetaminophen conjugate into hepatic vein | ATP [cytosol] + H2O [cytosol] + sulphate-conjugate of thiomethyl-acetaminophen [cytosol] -> ADP [cytosol] + H+ [cytosol] + Pi [cytosol] + sulphate-conjugate of thiomethyl-acetaminophen [extracellular] | several | - | - | 1026559, 11215692
sulphation of thiomethyl-sulphoxide-conjugate of acetaminophen in hepatocytes | PAPS + thiomethyl-sulphoxide-conjugate-acetaminophen -> H+ + PAP + thiomethyl-sulphoxide-acetaminophen-sulphate | cytosol | - | - | 1026559
efflux of thiomethyl-sulphoxide-acetaminophen-sulphate into hepatic vein | ATP [cytosol] + H2O [cytosol] + thiomethyl-sulphoxide-acetaminophen-sulphate [cytosol] -> ADP [cytosol] + H+ [cytosol] + Pi [cytosol] + thiomethyl-sulphoxide-acetaminophen-sulphate [extracellular] | several | - | - | 1026559, 11215692
oxidation of tacrolimus in hepatocytes | H+ + NADPH + O2 + Tacrolimus -> 12-HT or M-VI, 12-hydroxy tacrolimus + H2O + NADP+ | endoplasmic reticulum | 1.14.13.-, 1.14.14.1 | CYP3A5 or CYP3A4 | 16501005, 12190331, 7536652, 1382896, 17965516
12HTACRitr | 12-HT or M-VI, 12-hydroxy tacrolimus [endoplasmic reticulum] <-> 12-HT or M-VI, 12-hydroxy tacrolimus [cytosol] | several | - | - | -
efflux of 12-hydroxy tacrolimus into intestinal lumen by ABC transporter | ATP [cytosol] + 12-HT or M-VI, 12-hydroxy tacrolimus [cytosol] + H2O [cytosol] -> ADP [cytosol] + 12-HT or M-VI, 12-hydroxy tacrolimus [extracellular] + H+ [cytosol] + Pi [cytosol] | several | - | - | 12190331
exit of 12-hydroxy tacrolimus into portal blood | 12-HT or M-VI, 12-hydroxy tacrolimus [cytosol] <-> 12-HT or M-VI, 12-hydroxy tacrolimus [extracellular] | several | - | - | 12676880, 8732283, 12676880
13-O-desmethyl tacrolimus,... to 13,31-O-Didesmethyl-tacrolimus conversion | 13-O-desmethyl tacrolimus, 13-DMT or M-I + H+ + SAH -> 13,31-O-Didesmethyl-tacrolimus + SAM | endoplasmic reticulum | - | - | 12190331, 7536652, 17965516
13HTACRitr | 13,31-O-Didesmethyl-tacrolimus [endoplasmic reticulum] <-> 13,31-O-Didesmethyl-tacrolimus [cytosol] | several | - | - | -
efflux of 13,31-O-Didesmethyl-tacrolimus into bile | ATP [cytosol] + 13,31-O-Didesmethyl-tacrolimus [cytosol] + H2O [cytosol] -> ADP [cytosol] + 13,31-O-Didesmethyl-tacrolimus [extracellular] + H+ [cytosol] + Pi [cytosol] | several | - | - | 10348790, 17965516, 12190331, 7534100
exit of 13,31-O-Didesmethyl-tacrolimus into hepatic vein | 13,31-O-Didesmethyl-tacrolimus [cytosol] -> 13,31-O-Didesmethyl-tacrolimus [extracellular] | several | - | - | 10348790, 17965516, 12190331, 7534100
SAH to 13,31-O-Didesmethyl-tacrolimus conversion | H+ + SAH + 31-DMT or M-II, 31-O-desmethyl tacrolimus -> 13,31-O-Didesmethyl-tacrolimus + SAM | endoplasmic reticulum | - | - | 12190331, 7536652, 17965516
demthylation of tacrolimus to 13-O-desmethyl tacrolimus in hepatocytes | H+ + SAH + Tacrolimus -> 13-O-desmethyl tacrolimus, 13-DMT or M-I + SAM | endoplasmic reticulum | - | - | 16501005, 12190331, 7536652, 1382896
13-O-desmethyl tacrolimus to 13,15-O-didesmethyl tacrolimus conversion | 13-O-desmethyl tacrolimus, 13-DMT or M-I + H+ + SAH -> 13,15-O-didesmethyl tacrolimus + SAM | endoplasmic reticulum | - | - | 16501005, 12190331, 7536652, 1382896
1513TACRitr | 13,15-O-didesmethyl tacrolimus [endoplasmic reticulum] <-> 13,15-O-didesmethyl tacrolimus [cytosol] | several | - | - | -
13,15-O-didesmethyl tacrolimus phosphorylation | ATP [cytosol] + 13,15-O-didesmethyl tacrolimus [cytosol] + H2O [cytosol] -> ADP [cytosol] + 13,15-O-didesmethyl tacrolimus [extracellular] + H+ [cytosol] + Pi [cytosol] | several | - | - | 12190331
exit of 13,15-O-didesmethyl tacrolimus into portal blood | 13,15-O-didesmethyl tacrolimus [cytosol] <-> 13,15-O-didesmethyl tacrolimus [extracellular] | several | - | - | 12676880, 8732283, 12676880
13DMTitr | 13-O-desmethyl tacrolimus, 13-DMT or M-I [endoplasmic reticulum] <-> 13-O-desmethyl tacrolimus, 13-DMT or M-I [cytosol] | several | - | - | -
efflux of 13-O-desmethyl tacrolimus into intestinal lumen by ABC transporter | ATP [cytosol] + 13-O-desmethyl tacrolimus, 13-DMT or M-I [cytosol] + H2O [cytosol] -> ADP [cytosol] + 13-O-desmethyl tacrolimus, 13-DMT or M-I [extracellular] + H+ [cytosol] + Pi [cytosol] | several | - | - | 12190331
exit of 13-O-desmethyl tacrolimus into portal blood | 13-O-desmethyl tacrolimus, 13-DMT or M-I [cytosol] <-> 13-O-desmethyl tacrolimus, 13-DMT or M-I [extracellular] | several | - | - | 12676880, 8732283, 12676880
oxidation of 4-OH-midazolam to 1,4-Dihydroxy-midazolam in hepatocytes | H+ + NADPH + O2 + 4-OH-midazolam -> 1,4-Dihydroxy-midazolam + H2O + NADP+ | endoplasmic reticulum | 1.14.13.-, 1.14.14.1 | CYP3A5 or CYP3A4 | 8689807, 3196361, 8185679, 18256203, 17635335
14HMDZitr | 1,4-Dihydroxy-midazolam [endoplasmic reticulum] <-> 1,4-Dihydroxy-midazolam [cytosol] | several | - | - | -
efflux of 1,4-Dihydroxy-midazolam into hepatic vein | 1,4-Dihydroxy-midazolam [cytosol] <-> 1,4-Dihydroxy-midazolam [extracellular] | several | - | - | 18256203, 7199324
oxidation of 1-OH-midazolam to 1,4-Dihydroxy-midazolam in hepatocytes | 1'-OH-midazolam + H+ + NADPH + O2 -> 1,4-Dihydroxy-midazolam + H2O + NADP+ | endoplasmic reticulum | 1.14.13.-, 1.14.14.1 | CYP3A5 or CYP3A4 | 8689807, 3196361, 8185679, 18256203, 17635335
15-DMT or M-III to 13,15-O-didesmethyl tacrolimus conversion | 15-DMT or M-III, 15-O-desmethyl tacrolimus + H+ + SAH -> 13,15-O-didesmethyl tacrolimus + SAM | endoplasmic reticulum | - | - | 12190331, 7536652, 17965516
15-DMT or M-III,... to 15,31-O-Didesmethyl-tacrolimus conversion | 15-DMT or M-III, 15-O-desmethyl tacrolimus + H+ + SAH -> 15,31-O-Didesmethyl-tacrolimus + SAM | endoplasmic reticulum | - | - | 12190331, 7536652, 17965516
1531TACRitr | 15,31-O-Didesmethyl-tacrolimus [endoplasmic reticulum] <-> 15,31-O-Didesmethyl-tacrolimus [cytosol] | several | - | - | -
efflux of 15, 31-O-Didesmethyl-tacrolimus into bile | ATP [cytosol] + 15,31-O-Didesmethyl-tacrolimus [cytosol] + H2O [cytosol] -> ADP [cytosol] + 15,31-O-Didesmethyl-tacrolimus [extracellular] + H+ [cytosol] + Pi [cytosol] | several | - | - | 10348790, 17965516, 12190331, 7534100
exit of 15, 31-O-Didesmethyl-tacrolimus into hepatic vein | 15,31-O-Didesmethyl-tacrolimus [cytosol] -> 15,31-O-Didesmethyl-tacrolimus [extracellular] | several | - | - | 10348790, 17965516, 12190331, 7534100
SAH to 15,31-O-Didesmethyl-tacrolimus conversion | H+ + SAH + 31-DMT or M-II, 31-O-desmethyl tacrolimus -> 15,31-O-Didesmethyl-tacrolimus + SAM | endoplasmic reticulum | - | - | 12190331, 7536652, 17965516
demethylation of tacrolimus to 15-O-desmethyl tacrolimus in hepatocytes | H+ + SAH + Tacrolimus -> 15-DMT or M-III, 15-O-desmethyl tacrolimus + SAM | endoplasmic reticulum | - | - | 16501005, 12190331, 7536652, 1382896
15DMTitr | 15-DMT or M-III, 15-O-desmethyl tacrolimus [endoplasmic reticulum] <-> 15-DMT or M-III, 15-O-desmethyl tacrolimus [cytosol] | several | - | - | -
efflux of 15-O-desmethyl tacrolimus into intestinal lumen by ABC transporter | ATP [cytosol] + 15-DMT or M-III, 15-O-desmethyl tacrolimus [cytosol] + H2O [cytosol] -> ADP [cytosol] + 15-DMT or M-III, 15-O-desmethyl tacrolimus [extracellular] + H+ [cytosol] + Pi [cytosol] | several | - | - | 12190331
exit of 15-O-desmethyl tacrolimus into portal blood | 15-DMT or M-III, 15-O-desmethyl tacrolimus [cytosol] <-> 15-DMT or M-III, 15-O-desmethyl tacrolimus [extracellular] | several | - | - | 12676880, 8732283, 12676880
glucuronidation of 1-OH-midazolam in enterocytes | 1'-OH-midazolam + UDP-glucuronate -> 1'-OH-midazolam-glucuronide + H+ + UDP | endoplasmic reticulum | 2.4.1.17 | UGT2B4 or UGT2B7 or UGT1A4 | 17998299
oxidation of midazolam to 1-OH-midazolam in hepatocytes | H+ + NADPH + O2 + Midazolam -> 1'-OH-midazolam + H2O + NADP+ | endoplasmic reticulum | 1.14.13.-, 1.14.14.1 | CYP3A5 or CYP3A4 | 8689807, 3196361, 8185679, 18256203, 17635335
1OHMDZitr | 1'-OH-midazolam [endoplasmic reticulum] <-> 1'-OH-midazolam [cytosol] | several | - | - | -
efflux of 1-OH-midazolam into portal blood | 1'-OH-midazolam [cytosol] <-> 1'-OH-midazolam [extracellular] | several | - | - | 17498391
demethylation of tacrolimus to 31-O-desmethyl tacrolimus in hepatocytes | H+ + SAH + Tacrolimus -> SAM + 31-DMT or M-II, 31-O-desmethyl tacrolimus | endoplasmic reticulum | - | - | 16501005, 12190331, 7536652, 1382896
31DMTitr | 31-DMT or M-II, 31-O-desmethyl tacrolimus [endoplasmic reticulum] <-> 31-DMT or M-II, 31-O-desmethyl tacrolimus [cytosol] | several | - | - | -
efflux of 31-O-desmethyl tacrolimus into intestinal lumen by ABC transporter | ATP [cytosol] + H2O [cytosol] + 31-DMT or M-II, 31-O-desmethyl tacrolimus [cytosol] -> ADP [cytosol] + H+ [cytosol] + Pi [cytosol] + 31-DMT or M-II, 31-O-desmethyl tacrolimus [extracellular] | several | - | - | 12190331
exit of 31-O-desmethyl tacrolimus into portal blood | 31-DMT or M-II, 31-O-desmethyl tacrolimus [cytosol] <-> 31-DMT or M-II, 31-O-desmethyl tacrolimus [extracellular] | several | - | - | 12676880, 8732283, 12676880
conversion of 3-hydroxy-lovastatin lactone to acid form | H2O + 3''-hydroxy-lovastatin lactone form -> H+ + 3''-hydroxy-lovastatin acid form | cytosol | 3.1.1.2 | PON3 | 1929403
release of 3-hydroxy-lovastatin acid form into bile | ATP [cytosol] + H2O [cytosol] + 3''-hydroxy-lovastatin acid form [cytosol] -> ADP [cytosol] + H+ [cytosol] + Pi [cytosol] + 3''-hydroxy-lovastatin acid form [extracellular] | several | - | - | 1929403
oxidation of acetaminophen to 3-OH-acetaminophen in hepatocytes | H+ + NADPH + O2 + acetaminophen/paracetamol -> H2O + NADP+ + 3-hydroxy-acetaminophen | endoplasmic reticulum | 1.14.13.- | CYP2E1 or CYP2A6 | 27147854, 11095574
excretion of 4-beta-OH-gliclazide into bile | ATP [cytosol] + H2O [cytosol] + 4-beta-OH-gliclazide [cytosol] -> ADP [cytosol] + H+ [cytosol] + Pi [cytosol] + 4-beta-OH-gliclazide [extracellular] | several | - | - | 1794262
excretion of 4-beta-OH-gliclazide into hepatic vein | 4-beta-OH-gliclazide [cytosol] <-> 4-beta-OH-gliclazide [extracellular] | several | - | - | 8825191
oxidation of gliclazide to 4-beta-OH-gliclazide in hepatocytes | H+ + NADPH + O2 + Gliclazide -> H2O + NADP+ + 4-beta-OH-gliclazide | endoplasmic reticulum | - | - | 18204476, 1794262, 17517049, 8825191, 3984386
4BHGLZitr | 4-beta-OH-gliclazide [endoplasmic reticulum] <-> 4-beta-OH-gliclazide [cytosol] | several | - | - | -
efflux of 4-OH-midazolam-glucuronide into hepatic vein | 4-OH-midazolam-glucuronide [cytosol] <-> 4-OH-midazolam-glucuronide [extracellular] | several | - | - | 18256203, 7199324
glucuronidation of 4-OH-midazolam in enterocytes | UDP-glucuronate + 4-OH-midazolam -> H+ + UDP + 4-OH-midazolam-glucuronide | endoplasmic reticulum | 2.4.1.17 | UGT2B4 or UGT2B7 or UGT1A4 | 8689807, 3196361, 8185679, 18256203, 17998299
4HMDGLUCitr | 4-OH-midazolam-glucuronide [endoplasmic reticulum] <-> 4-OH-midazolam-glucuronide [cytosol] | several | - | - | -
oxidation of midazolam to 4-OH-midazolam in hepatocytes | H+ + NADPH + O2 + Midazolam -> H2O + NADP+ + 4-OH-midazolam | endoplasmic reticulum | 1.14.13.-, 1.14.14.1 | CYP3A5 or CYP3A4 | 8689807, 3196361, 8185679, 18256203, 17635335
4OHMDZitr | 4-OH-midazolam [endoplasmic reticulum] <-> 4-OH-midazolam [cytosol] | several | - | - | -
efflux of 4-OH-midazolam into hepatic vein | 4-OH-midazolam [cytosol] <-> 4-OH-midazolam [extracellular] | several | - | - | 18256203, 7199324
excretion of 6-alpha-OH-gliclazide into bile | ATP [cytosol] + H2O [cytosol] + 6-alpha-OH-gliclazide [cytosol] -> ADP [cytosol] + H+ [cytosol] + Pi [cytosol] + 6-alpha-OH-gliclazide [extracellular] | several | - | - | 1794262
excretion of 6-alpha-OH-gliclazide into hepatic vein | 6-alpha-OH-gliclazide [cytosol] <-> 6-alpha-OH-gliclazide [extracellular] | several | - | - | 8825191
oxidation of gliclazide to 6-alpha-OH-gliclazide in hepatocytes | H+ + NADPH + O2 + Gliclazide -> H2O + NADP+ + 6-alpha-OH-gliclazide | endoplasmic reticulum | - | - | 18204476, 1794262, 17517049, 8825191, 3984386
6AHGLZitr | 6-alpha-OH-gliclazide [endoplasmic reticulum] <-> 6-alpha-OH-gliclazide [cytosol] | several | - | - | -
excretion of 6-beta-OH-gliclazide into bile | ATP [cytosol] + H2O [cytosol] + 6-beta-OH-gliclazide [cytosol] -> ADP [cytosol] + H+ [cytosol] + Pi [cytosol] + 6-beta-OH-gliclazide [extracellular] | several | - | - | 1794262
excretion of 6-beta-OH-gliclazide into hepatic vein | 6-beta-OH-gliclazide [cytosol] <-> 6-beta-OH-gliclazide [extracellular] | several | - | - | 8825191
excretion of 6-beta-OH-gliclazide-glucuronide into bile | ATP [cytosol] + H2O [cytosol] + 6-beta-OH-gliclazide-glucuronide [cytosol] -> ADP [cytosol] + H+ [cytosol] + Pi [cytosol] + 6-beta-OH-gliclazide-glucuronide [extracellular] | several | - | - | 1794262
excretion of 6-beta-OH-gliclazide-glucuronide into hepatic vein | 6-beta-OH-gliclazide-glucuronide [cytosol] <-> 6-beta-OH-gliclazide-glucuronide [extracellular] | several | - | - | 8825191
glucuronidation of 6-beta-OH-gliclazide-glucuronide in hepatocytes | UDP-glucuronate + 6-beta-OH-gliclazide -> H+ + UDP + 6-beta-OH-gliclazide-glucuronide | endoplasmic reticulum | - | - | 3984386
6BHGLZGLCitr | 6-beta-OH-gliclazide-glucuronide [endoplasmic reticulum] <-> 6-beta-OH-gliclazide-glucuronide [cytosol] | several | - | - | -
oxidation of gliclazide to 6-beta-OH-gliclazide in hepatocytes | H+ + NADPH + O2 + Gliclazide -> H2O + NADP+ + 6-beta-OH-gliclazide | endoplasmic reticulum | 1.14.13.-, 1.14.14.1 | CYP2D6 or CYP2C9 or CYP2C8 or CYP2C19 | 18204476, 1794262, 17517049, 8825191, 3984386
6BHGLZitr | 6-beta-OH-gliclazide [endoplasmic reticulum] <-> 6-beta-OH-gliclazide [cytosol] | several | - | - | -
excretion of 7-alpha-OH-gliclazide into bile | ATP [cytosol] + H2O [cytosol] + 7-alpha-OH-gliclazide [cytosol] -> ADP [cytosol] + H+ [cytosol] + Pi [cytosol] + 7-alpha-OH-gliclazide [extracellular] | several | - | - | 1794262
excretion of 7-alpha-OH-gliclazide into hepatic vein | 7-alpha-OH-gliclazide [cytosol] <-> 7-alpha-OH-gliclazide [extracellular] | several | - | - | 8825191
oxidation of gliclazide to 7-alpha-OH-gliclazide in hepatocytes | H+ + NADPH + O2 + Gliclazide -> H2O + NADP+ + 7-alpha-OH-gliclazide | endoplasmic reticulum | - | - | 18204476, 1794262, 17517049, 8825191, 3984386
7AHGLZitr | 7-alpha-OH-gliclazide [endoplasmic reticulum] <-> 7-alpha-OH-gliclazide [cytosol] | several | - | - | -
excretion of 7-beta-OH-gliclazide into bile | ATP [cytosol] + H2O [cytosol] + 7-beta-OH-gliclazide [cytosol] -> ADP [cytosol] + H+ [cytosol] + Pi [cytosol] + 7-beta-OH-gliclazide [extracellular] | several | - | - | 1794262
excretion of 7-beta-OH-gliclazide into hepatic vein | 7-beta-OH-gliclazide [cytosol] <-> 7-beta-OH-gliclazide [extracellular] | several | - | - | 8825191
excretion of 7-beta-OH-gliclazide-glucuronide into bile | ATP [cytosol] + H2O [cytosol] + 7-beta-OH-gliclazide-glucuronide [cytosol] -> ADP [cytosol] + H+ [cytosol] + Pi [cytosol] + 7-beta-OH-gliclazide-glucuronide [extracellular] | several | - | - | 1794262
excretion of 7-beta-OH-gliclazide-glucuronide into hepatic vein | 7-beta-OH-gliclazide-glucuronide [cytosol] <-> 7-beta-OH-gliclazide-glucuronide [extracellular] | several | - | - | 8825191
glucuronidation of 7-beta-OH-gliclazide-glucuronide in hepatocytes | UDP-glucuronate + 7-beta-OH-gliclazide -> H+ + UDP + 7-beta-OH-gliclazide-glucuronide | endoplasmic reticulum | - | - | 3984386
7BHGLZGLCitr | 7-beta-OH-gliclazide-glucuronide [endoplasmic reticulum] <-> 7-beta-OH-gliclazide-glucuronide [cytosol] | several | - | - | -
oxidation of gliclazide to 7-beta-OH-gliclazide in hepatocytes | H+ + NADPH + O2 + Gliclazide -> H2O + NADP+ + 7-beta-OH-gliclazide | endoplasmic reticulum | 1.14.13.-, 1.14.14.1 | CYP2C9 or CYP2C8 or CYP2C19 | 18204476, 1794262, 17517049, 8825191, 3984386
7BHGLZitr | 7-beta-OH-gliclazide [endoplasmic reticulum] <-> 7-beta-OH-gliclazide [cytosol] | several | - | - | -
efflux of acetaminophen by P-gp from the enterocytes into lumen | ATP [cytosol] + H2O [cytosol] + acetaminophen/paracetamol [cytosol] -> ADP [cytosol] + H+ [cytosol] + Pi [cytosol] + acetaminophen/paracetamol [extracellular] | several | 7.6.2.2 | ABCB1 | 16930294, 20955690
uptake of acetaminophen by enterocytes | acetaminophen/paracetamol [extracellular] <-> acetaminophen/paracetamol [cytosol] | several | - | - | 8165189, 34689
ACMPitr | acetaminophen/paracetamol [cytosol] <-> acetaminophen/paracetamol [endoplasmic reticulum] | several | - | - | -
glucuronidation of acetaminophen in hepatocytes | UDP-glucuronate + acetaminophen/paracetamol -> H+ + UDP + Acetaminophen glucuronide | endoplasmic reticulum | 2.4.1.17 | UGT1A6 or UGT1A9 or UGT1A1 | 11714888, 11215692
ACMPGLUitr | Acetaminophen glucuronide [endoplasmic reticulum] <-> Acetaminophen glucuronide [cytosol] | several | - | - | -
efflux of acetaminophen-glucuronide-conjugate from enterocytes into portal blood | ATP [cytosol] + H2O [cytosol] + Acetaminophen glucuronide [cytosol] -> ADP [cytosol] + H+ [cytosol] + Pi [cytosol] + Acetaminophen glucuronide [extracellular] | several | - | ABCC3 | -
uptake of acetaminophen-glucuronide-conjugate by the hepatocytes | ATP [cytosol] + H2O [cytosol] + Acetaminophen glucuronide [extracellular] -> ADP [cytosol] + H+ [cytosol] + Pi [cytosol] + Acetaminophen glucuronide [cytosol] | several | - | ABCC3 | -
NAPQIhr | H+ + NADPH + O2 + acetaminophen/paracetamol -> 2 H2O + NADP+ + NAPQI | endoplasmic reticulum | - | - | -
TMACMPhr | 5 H+ + 6 NADPH + O2 + PAPS + SAM + NAPQI -> 5 H2O + 6 NADP+ + PAP + SAH + thiomethyl-conjugate-acetaminophen | endoplasmic reticulum | - | - | -
glucuronidation of thiomethyl-acetaminophen conjugate in hepatocytes | UDP-glucuronate + thiomethyl-conjugate-acetaminophen -> H+ + UDP + glucuronide-thiomethyl-acetaminophen conjugate | endoplasmic reticulum | - | - | 1026559
formation of thiomethyl-sulphoxide-conjugate of acetaminophen in hepatocytes | H+ + NADPH + O2 + thiomethyl-conjugate-acetaminophen -> H2O + NADP+ + thiomethyl-sulphoxide-conjugate-acetaminophen | endoplasmic reticulum | - | - | 11215692
glucuronidation of thiomethyl-sulphoxide-conjugate of acetaminophen in hepatocytes | UDP-glucuronate + thiomethyl-sulphoxide-conjugate-acetaminophen -> H+ + UDP + thiomethyl-sulphoxide-acetaminophen-glucuronide | endoplasmic reticulum | - | - | 1026559
THSACMPitr | thiomethyl-sulphoxide-conjugate-acetaminophen [endoplasmic reticulum] <-> thiomethyl-sulphoxide-conjugate-acetaminophen [cytosol] | several | - | - | -
TMACMPitr | thiomethyl-conjugate-acetaminophen [endoplasmic reticulum] <-> thiomethyl-conjugate-acetaminophen [cytosol] | several | - | - | -
uptake of acetaminophen by the hepatocytes | ATP [cytosol] + H2O [cytosol] + acetaminophen/paracetamol [extracellular] -> ADP [cytosol] + H+ [cytosol] + Pi [cytosol] + acetaminophen/paracetamol [cytosol] | several | - | ABCC3 | -
uptake of acetaminophen-glutathione-conjugate into the enterocytes | acetaminophen-glutathione-conjugate [extracellular] <-> acetaminophen-glutathione-conjugate [cytosol] | several | - | - | 533560
efflux of acetaminophen-glutathione-conjugate from enterocytes into portal blood | ATP [cytosol] + H2O [cytosol] + acetaminophen-glutathione-conjugate [cytosol] -> ADP [cytosol] + H+ [cytosol] + Pi [cytosol] + acetaminophen-glutathione-conjugate [extracellular] | several | - | ABCC3 | -
uptake of acetaminophen-glutathione-conjugate by the hepatocytes | ATP [cytosol] + H2O [cytosol] + acetaminophen-glutathione-conjugate [extracellular] -> ADP [cytosol] + H+ [cytosol] + Pi [cytosol] + acetaminophen-glutathione-conjugate [cytosol] | several | - | ABCC3 | -
ACMPGLUTitr | acetaminophen-glutathione-conjugate [cytosol] <-> acetaminophen-glutathione-conjugate [endoplasmic reticulum] | several | - | - | -
ACMPGLUTTRsc | 2 H2O + acetaminophen-glutathione-conjugate -> glutamate + glycine + cysteine-conjugate-acetaminophen | endoplasmic reticulum | - | - | -
GLYitr | glycine [endoplasmic reticulum] <-> glycine [cytosol] | several | - | - | -
CYSACMPitr | cysteine-conjugate-acetaminophen [endoplasmic reticulum] <-> cysteine-conjugate-acetaminophen [cytosol] | several | - | - | -
acetylation of cysteine-conjugate-acetaminophen in hepatocytes | acetyl-CoA + cysteine-conjugate-acetaminophen -> CoA + H+ + acetaminophen-mercapturate-conjugate/N-acetyl-cysteine-acetaminophen | cytosol | - | - | 11215692
ATP binding cassette subfamily C | ATP [cytosol] + H2O [cytosol] + acetaminophen-mercapturate-conjugate/N-acetyl-cysteine-acetaminophen [cytosol] -> ADP [cytosol] + H+ [cytosol] + Pi [cytosol] + acetaminophen-mercapturate-conjugate/N-acetyl-cysteine-acetaminophen [extracellular] | several | - | ABCC3 | -
uptake of acetaminophen-mercapturate-conjugate by the hepatocytes | ATP [cytosol] + H2O [cytosol] + acetaminophen-mercapturate-conjugate/N-acetyl-cysteine-acetaminophen [extracellular] -> ADP [cytosol] + H+ [cytosol] + Pi [cytosol] + acetaminophen-mercapturate-conjugate/N-acetyl-cysteine-acetaminophen [cytosol] | several | - | ABCC3 | -
efflux of cysteine-conjugate-acetaminophen into hepatic vein | ATP [cytosol] + H2O [cytosol] + cysteine-conjugate-acetaminophen [cytosol] -> ADP [cytosol] + H+ [cytosol] + Pi [cytosol] + cysteine-conjugate-acetaminophen [extracellular] | several | - | - | 1026559, 11215692
alternative pathway for formation of AM19 from AM1 in hepatocytes | H+ + NADPH + O2 + AM1 (cyclosporine) -> H2O + NADP+ + AM19 (cyclosporine) | endoplasmic reticulum | 1.14.13.-, 1.14.14.1 | CYP3A5 or CYP3A4 | 8595701
AM19CSitr | AM19 (cyclosporine) [endoplasmic reticulum] <-> AM19 (cyclosporine) [cytosol] | several | - | - | -
efflux of AM19-cyclosporine into bile | ATP [cytosol] + H2O [cytosol] + AM19 (cyclosporine) [cytosol] -> ADP [cytosol] + H+ [cytosol] + Pi [cytosol] + AM19 (cyclosporine) [extracellular] | several | - | - | 8361996, 8595701, 3276417, 1788988
efflux of AM19-cyclosporine into hepatic vein | AM19 (cyclosporine) [cytosol] <-> AM19 (cyclosporine) [extracellular] | several | - | - | 8361996, 8595701, 3276417, 1788988
oxidation of AM9 to AM19 (cyclosporine) in hepatocytes | H+ + NADPH + O2 + AM9 (cyclosporine) -> H2O + NADP+ + AM19 (cyclosporine) | endoplasmic reticulum | - | - | 8361996, 2568911, 10503812
demethylation of AM1A to AM1A4N in hepatocytes | H+ + SAH + AM1A (cyclosporine) -> SAM + AM1A4N (cyclosporine) | cytosol | - | - | 8361996, 2568911, 10503812
efflux of AM1A4N-cyclosporine into bile | ATP [cytosol] + H2O [cytosol] + AM1A4N (cyclosporine) [cytosol] -> ADP [cytosol] + H+ [cytosol] + Pi [cytosol] + AM1A4N (cyclosporine) [extracellular] | several | - | - | 1788988, 8361996, 8595701, 3276417
oxidation of AM1c to AM1Ac in hepatocytes (alternative mechanism) | O2 + AM1c (cyclosporine) -> H+ + H2O + AM1Ac (cyclosporine) | endoplasmic reticulum | - | - | 8595701, 8361996
formation of AM1A-cyclosporine in hepatocytes | NADPH + O2 + AM1AL (cyclosporine) -> H2O + NADP+ + AM1A (cyclosporine) | endoplasmic reticulum | - | - | 8361996, 2568911, 10503812
AM1ACSitr | AM1A (cyclosporine) [endoplasmic reticulum] <-> AM1A (cyclosporine) [cytosol] | several | - | - | -
efflux of AM1A-cyclosporine into bile | ATP [cytosol] + H2O [cytosol] + AM1A (cyclosporine) [cytosol] -> ADP [cytosol] + H+ [cytosol] + Pi [cytosol] + AM1A (cyclosporine) [extracellular] | several | - | - | 8361996, 8595701, 3276417, 1788988
efflux of AM1A (cyclosporine) into portal blood | AM1A (cyclosporine) [cytosol] <-> AM1A (cyclosporine) [extracellular] | several | - | - | 8849485, 1389941, 8361996, 8595701
formation of AM1AL-cyclosporine in hepatocytes | NADP+ + AM1 (cyclosporine) -> H+ + NADPH + AM1AL (cyclosporine) | cytosol | - | - | 8361996, 2568911, 10503812
efflux of AM1AL-cyclosporine into bile | ATP [cytosol] + H2O [cytosol] + AM1AL (cyclosporine) [cytosol] -> ADP [cytosol] + H+ [cytosol] + Pi [cytosol] + AM1AL (cyclosporine) [extracellular] | several | - | - | 1788988, 8361996, 8595701, 3276417
efflux of AM1AL (cyclosporine) into portal blood | AM1AL (cyclosporine) [cytosol] <-> AM1AL (cyclosporine) [extracellular] | several | - | - | 8849485, 1389941, 8361996, 8595701
AM1ALCSitr | AM1AL (cyclosporine) [cytosol] <-> AM1AL (cyclosporine) [endoplasmic reticulum] | several | - | - | -
demethylation of AM1c9 to AM1c4N9 in hepatocytes (alternative mechanism) | H+ + SAH + AM1c9 (cyclosporine) -> SAM + AM1c4N9 (cyclosporine) | cytosol | - | - | 8595701, 8361996
efflux of AM1c4N9-cyclosporine into bile | ATP [cytosol] + H2O [cytosol] + AM1c4N9 (cyclosporine) [cytosol] -> ADP [cytosol] + H+ [cytosol] + Pi [cytosol] + AM1c4N9 (cyclosporine) [extracellular] | several | - | - | 1788988, 8361996, 8595701, 3276417
oxidation of AM1c to AM1c9 in hepatocytes (alternative mechanism) | H+ + NADPH + O2 + AM1c (cyclosporine) -> H2O + NADP+ + AM1c9 (cyclosporine) | endoplasmic reticulum | - | - | 8595701, 8361996
AM1C9CSitr | AM1c9 (cyclosporine) [endoplasmic reticulum] <-> AM1c9 (cyclosporine) [cytosol] | several | - | - | -
efflux of AM1c9-cyclosporine into bile | ATP [cytosol] + H2O [cytosol] + AM1c9 (cyclosporine) [cytosol] -> ADP [cytosol] + H+ [cytosol] + Pi [cytosol] + AM1c9 (cyclosporine) [extracellular] | several | - | - | 8361996, 8595701, 3276417, 1788988
efflux of AM1c9-cyclosporine into hepatic vein | AM1c9 (cyclosporine) [cytosol] <-> AM1c9 (cyclosporine) [extracellular] | several | - | - | 8361996, 8595701, 3276417, 1788988
oxidation of cyclosporine to AM1c in hepatocytes | H+ + NADPH + O2 + cyclosporine -> H2O + NADP+ + AM1c (cyclosporine) | endoplasmic reticulum | - | - | 8361996, 2568911, 10503812
glucuronidation of AM1c in hepatocytes | UDP-glucuronate + AM1c (cyclosporine) -> H+ + UDP + AM1c-glucuronide (cyclosporine) | endoplasmic reticulum | - | - | 8361996
AM1CCSitr | AM1c (cyclosporine) [endoplasmic reticulum] <-> AM1c (cyclosporine) [cytosol] | several | - | - | -
efflux of AM1c-cyclosporine into bile | ATP [cytosol] + H2O [cytosol] + AM1c (cyclosporine) [cytosol] -> ADP [cytosol] + H+ [cytosol] + Pi [cytosol] + AM1c (cyclosporine) [extracellular] | several | - | - | 8361996, 8595701, 3276417, 1788988
efflux of AM1c-cyclosporine into hepatic vein | AM1c (cyclosporine) [cytosol] <-> AM1c (cyclosporine) [extracellular] | several | - | - | 8361996, 8595701, 3276417, 1788988
oxidation of cyclosporine to AM1 in hepatocytes | H+ + NADPH + O2 + cyclosporine -> H2O + NADP+ + AM1 (cyclosporine) | endoplasmic reticulum | 1.14.13.-, 1.14.14.1 | CYP3A5 or CYP3A4 | 8361996, 2568911, 10503812
AM1CSAitr | AM1 (cyclosporine) [endoplasmic reticulum] <-> AM1 (cyclosporine) [cytosol] | several | - | - | -
efflux of AM1 (cyclosporine) into portal blood | AM1 (cyclosporine) [cytosol] <-> AM1 (cyclosporine) [extracellular] | several | - | - | 8849485, 1389941, 8361996, 8595701
efflux of AM1-cyclosporine into bile | ATP [cytosol] + H2O [cytosol] + AM1 (cyclosporine) [cytosol] -> ADP [cytosol] + H+ [cytosol] + Pi [cytosol] + AM1 (cyclosporine) [extracellular] | several | - | - | 8361996, 8595701, 3276417, 1788988
demethylation of AM9 to AM4N9 in hepatocytes | H+ + SAH + AM9 (cyclosporine) -> SAM + AM4N9 (cyclosporine) | cytosol | - | - | 8361996, 2568911, 10503812
efflux of AM4N9-cyclosporine into hepatic vein | AM4N9 (cyclosporine) [cytosol] <-> AM4N9 (cyclosporine) [extracellular] | several | - | - | 8361996, 8595701, 3276417, 1788988
efflux of AM4N9-cyclosporine into bile | ATP [cytosol] + H2O [cytosol] + AM4N9 (cyclosporine) [cytosol] -> ADP [cytosol] + H+ [cytosol] + Pi [cytosol] + AM4N9 (cyclosporine) [extracellular] | several | - | - | 8361996, 8595701, 3276417, 1788988
AM4N9CSitr | AM4N9 (cyclosporine) [endoplasmic reticulum] <-> AM4N9 (cyclosporine) [cytosol] | several | - | - | -
oxidation of AM4N to AM4N9 in hepatocytes | H+ + NADPH + O2 + AM4N (cyclosporine) -> H2O + NADP+ + AM4N9 (cyclosporine) | endoplasmic reticulum | - | - | 8361996, 2568911, 10503812
demethylation of cyclosporine to AM4N in hepatocytes | H+ + SAH + cyclosporine -> SAM + AM4N (cyclosporine) | cytosol | - | - | 8361996, 2568911, 10503812
efflux of AM4N-cyclosporine into bile | ATP [cytosol] + H2O [cytosol] + AM4N (cyclosporine) [cytosol] -> ADP [cytosol] + H+ [cytosol] + Pi [cytosol] + AM4N (cyclosporine) [extracellular] | several | - | - | 8361996, 8595701, 3276417, 1788988
efflux of AM4N (cyclosporine) into portal blood | AM4N (cyclosporine) [cytosol] <-> AM4N (cyclosporine) [extracellular] | several | - | - | 8849485, 1389941, 8361996, 8595701
AM4NCSitr | AM4N (cyclosporine) [cytosol] <-> AM4N (cyclosporine) [endoplasmic reticulum] | several | - | - | -
oxidation of cyclosporine to AM9 in hepatocytes | H+ + NADPH + O2 + cyclosporine -> H2O + NADP+ + AM9 (cyclosporine) | endoplasmic reticulum | 1.14.13.-, 1.14.14.1 | CYP3A5 or CYP3A4 | 8361996, 2568911, 10503812
AM9CSAitr | AM9 (cyclosporine) [endoplasmic reticulum] <-> AM9 (cyclosporine) [cytosol] | several | - | - | -
efflux of AM9-cyclosporine into bile | ATP [cytosol] + H2O [cytosol] + AM9 (cyclosporine) [cytosol] -> ADP [cytosol] + H+ [cytosol] + Pi [cytosol] + AM9 (cyclosporine) [extracellular] | several | - | - | 8361996, 8595701, 3276417, 1788988
efflux of AM9 (cyclosporine) into portal blood | AM9 (cyclosporine) [cytosol] <-> AM9 (cyclosporine) [extracellular] | several | - | - | 8849485, 1389941, 8361996, 8595701
excretion of carboxy-gliclazide into bile | ATP [cytosol] + H2O [cytosol] + carboxy-gliclazide [cytosol] -> ADP [cytosol] + H+ [cytosol] + Pi [cytosol] + carboxy-gliclazide [extracellular] | several | - | - | 1794262
excretion of carboxy-gliclazide into hepatic vein | carboxy-gliclazide [cytosol] <-> carboxy-gliclazide [extracellular] | several | - | - | 8825191
oxidation of methyl-hydroxy-gliclazide to carboxy-gliclazide in hepatocytes | O2 + Methyl-hydroxy-gliclazide -> H+ + H2O + carboxy-gliclazide | endoplasmic reticulum | - | - | 18204476, 1794262, 17517049, 8825191, 3984386
CRGLZitr | carboxy-gliclazide [endoplasmic reticulum] <-> carboxy-gliclazide [cytosol] | several | - | - | -
uptake of cyclosporine by the enterocytes | cyclosporine [extracellular] <-> cyclosporine [cytosol] | several | - | - | 1540489
efflux of cyclosporine by P-gp from the enterocytes into lumen | ATP [cytosol] + H2O [cytosol] + cyclosporine [cytosol] -> ADP [cytosol] + H+ [cytosol] + Pi [cytosol] + cyclosporine [extracellular] | several | 7.6.2.2 | ABCB1 | 20103563
CSAitr | cyclosporine [cytosol] <-> cyclosporine [endoplasmic reticulum] | several | - | - | -
excretion of dehydro-gliclazide into bile | ATP [cytosol] + H2O [cytosol] + dehydro-gliclazide [cytosol] -> ADP [cytosol] + H+ [cytosol] + Pi [cytosol] + dehydro-gliclazide [extracellular] | several | - | - | 1794262
excretion of dehydro-gliclazide into hepatic vein | dehydro-gliclazide [cytosol] <-> dehydro-gliclazide [extracellular] | several | - | - | 8825191
dehydrogenation of gliclazide to dehydro-gliclazide in hepatocytes | NADP+ + Gliclazide -> H+ + NADPH + dehydro-gliclazide | cytosol | - | - | 8825191
formation of epoxy derivative of tacrolimus in hepatocytes | 3 H+ + O2 + 3 SAH + Tacrolimus -> 3 SAM + 31-O-Desmethyl,19-Hydroxy,37, 39-Epoxy-tacrolimus | endoplasmic reticulum | - | - | 12190331, 7536652, 17965516, 16501005
excretion of gliclazide into bile | ATP [cytosol] + H2O [cytosol] + Gliclazide [cytosol] -> ADP [cytosol] + H+ [cytosol] + Pi [cytosol] + Gliclazide [extracellular] | several | - | - | 1794262
uptake of gliclazide into enterocytes | Gliclazide [extracellular] <-> Gliclazide [cytosol] | several | - | - | 18844675, 1794262
GLZitr | Gliclazide [cytosol] <-> Gliclazide [endoplasmic reticulum] | several | - | - | -
oxidation of gliclazide to methyl-hydroxy-gliclazide in hepatocytes | H+ + NADPH + O2 + Gliclazide -> H2O + NADP+ + Methyl-hydroxy-gliclazide | endoplasmic reticulum | 1.14.13.-, 1.14.14.1 | CYP2C18 or CYP2C9 or CYP2C19 | 18204476, 1794262, 17517049, 8825191, 3984386
MHGLZitr | Methyl-hydroxy-gliclazide [endoplasmic reticulum] <-> Methyl-hydroxy-gliclazide [cytosol] | several | - | - | -
excretion of Methyl-hydroxy-gliclazide into bile | ATP [cytosol] + H2O [cytosol] + Methyl-hydroxy-gliclazide [cytosol] -> ADP [cytosol] + H+ [cytosol] + Pi [cytosol] + Methyl-hydroxy-gliclazide [extracellular] | several | - | - | 1794262
excretion of Methyl-hydroxy-gliclazide into hepatic vein | Methyl-hydroxy-gliclazide [cytosol] <-> Methyl-hydroxy-gliclazide [extracellular] | several | - | - | 8825191
reconversion of open acid form to lactone form of lovastatin | ATP + lovastatin-hydroxyacid form -> AMP + PPi + lovastatin lactone form | cytosol | - | - | 11560866, 7905377, 11950779
conversion of pro-durg lovastatin to active hydroxyacid form in hepatocytes | H2O + lovastatin lactone form -> H+ + lovastatin-hydroxyacid form | cytosol | 3.1.1.2 | PON3 | 9929499, 15772423, 1929403
efflux of lovastatin acid by P-gp from the enterocytes into lumen | ATP [cytosol] + H2O [cytosol] + lovastatin-hydroxyacid form [cytosol] -> ADP [cytosol] + H+ [cytosol] + Pi [cytosol] + lovastatin-hydroxyacid form [extracellular] | several | 7.6.2.2 | ABCB1 | 20103563
LVSTACIDitr | lovastatin-hydroxyacid form [cytosol] <-> lovastatin-hydroxyacid form [endoplasmic reticulum] | several | - | - | -
cytochrome P450 | H+ + NADPH + O2 + lovastatin-hydroxyacid form -> H2O + NADP+ + 6'-beta-hydroxy-lovastatin-acid form | endoplasmic reticulum | 1.14.13.-, 1.14.14.1 | CYP3A5 or CYP2C8 or CYP3A4 | 15998357
cytochrome P450 | H+ + NADPH + O2 + lovastatin-hydroxyacid form -> 2 H2O + NADP+ + 6'-exomethylene-lovastatin-acid form | endoplasmic reticulum | 1.14.13.-, 1.14.14.1 | CYP3A5 or CYP2C8 or CYP3A4 | 15998357
efflux of lovastatin lactone by P-gp from the enterocytes into lumen | ATP [cytosol] + H2O [cytosol] + lovastatin lactone form [cytosol] -> ADP [cytosol] + H+ [cytosol] + Pi [cytosol] + lovastatin lactone form [extracellular] | several | 7.6.2.2 | ABCB1 | 20103563
uptake of lovastatin by enterocytes | lovastatin lactone form [extracellular] <-> lovastatin lactone form [cytosol] | several | - | - | 16714062
LVSTitr | lovastatin lactone form [cytosol] <-> lovastatin lactone form [endoplasmic reticulum] | several | - | - | -
oxidation of lovastatin to 3-hydroxy-lovastatin in hepatocytes | H+ + NADPH + O2 + lovastatin lactone form -> H2O + NADP+ + 3''-hydroxy-lovastatin lactone form | endoplasmic reticulum | 1.14.13.-, 1.14.14.1 | CYP3A5 or CYP2C8 or CYP3A4 | 1929403, 15998357, 11029845
3HLVSTitr | 3''-hydroxy-lovastatin lactone form [endoplasmic reticulum] <-> 3''-hydroxy-lovastatin lactone form [cytosol] | several | - | - | -
oxidation of lovastatin to 6-beta-hydroxy-lovastatin in hepatocytes | H+ + NADPH + O2 + lovastatin lactone form -> H2O + NADP+ + 6'-beta-hydroxy-lovastatin lactone form | endoplasmic reticulum | 1.14.13.-, 1.14.14.1 | CYP3A5 or CYP2C8 or CYP3A4 | 1929403, 15998357, 11029845
oxidation of lovastatin to 6-exomethylene-lovastatin in hepatocytes | H+ + NADPH + O2 + lovastatin lactone form -> 2 H2O + NADP+ + 6'-exomethylene-lovastatin lactone form | endoplasmic reticulum | 1.14.13.-, 1.14.14.1 | CYP3A5 or CYP2C8 or CYP3A4 | 1929403, 15998357, 11029845
efflux of midazolam-glucuronide into hepatic vein | Midazolam-glucuronide [cytosol] <-> Midazolam-glucuronide [extracellular] | several | - | - | 18256203, 7199324
uptake of midazolam by enterocytes | Midazolam [extracellular] <-> Midazolam [cytosol] | several | - | - | 17498391
efflux of midazolam by P-gp from the enterocytes into lumen | ATP [cytosol] + H2O [cytosol] + Midazolam [cytosol] -> ADP [cytosol] + H+ [cytosol] + Pi [cytosol] + Midazolam [extracellular] | several | 7.6.2.2 | ABCB1 | 12751631
MDZitr | Midazolam [cytosol] <-> Midazolam [endoplasmic reticulum] | several | - | - | -
MDZGLChr | UDP-glucuronate + Midazolam -> UDP + Midazolam-glucuronide | endoplasmic reticulum | - | - | -
MDZGLCitr | Midazolam-glucuronide [endoplasmic reticulum] <-> Midazolam-glucuronide [cytosol] | several | - | - | -
uptake of tacrolimus by enterocytes | Tacrolimus [extracellular] <-> Tacrolimus [cytosol] | several | - | - | 12676880
efflux of tacrolimus into intestinal lumen by P-gp | ATP [cytosol] + H2O [cytosol] + Tacrolimus [cytosol] -> ADP [cytosol] + H+ [cytosol] + Pi [cytosol] + Tacrolimus [extracellular] | several | - | ABCB1 | -
TACRitr | Tacrolimus [cytosol] <-> Tacrolimus [endoplasmic reticulum] | several | - | - | -

Subsystem: Drug metabolism